D-arabinose degradation I in an organism or community that the file does not name
Subsystem of agita_genomic (mishakula-group/Dechloromonas_agitata_GSM), a genome-scale metabolic model of an organism or community that the file does not name. It holds 3 reactions and 3 genes.

1. glycolaldehyde:NAD+ oxidoreductase, EC 1.2.1.21
   H2O-c0 + NAD-c0 + Glycolaldehyde-c0 <=> 2 H+-c0 + NADH-c0 + Glycolate-c0  (cytosol)
   Genes: NZ_KI912532_1_1338042_1336603 or NZ_KI912532_1_1972421_1970919
   KEGG R01333; MetaNetX MNXR100060

2. L-Fuculose-1-phosphate lactaldehyde-lyase, EC 4.1.2.17
   L-Fuculose1-phosphate-c0 <=> Glycerone-phosphate-c0 + L-Lactaldehyde-c0  (cytosol)
   Genes: NZ_KI912532_1_1818303_1817686
   KEGG R02262; MetaNetX MNXR99470

3. (S)-lactaldehyde:NAD+ oxidoreductase, EC 1.2.1.21
   H2O-c0 + NAD-c0 + L-Lactaldehyde-c0 => 2 H+-c0 + NADH-c0 + L-Lactate-c0  (cytosol)
   Genes: NZ_KI912532_1_1338042_1336603 or NZ_KI912532_1_1972421_1970919
   KEGG R01446; MetaNetX MNXR101018